consensus_com (YunliEricHsieh/IMIC): Reactions with no subsystem (part 19 of 34)
Organism: an organism or community that the file does not name
8999 reactions and 2728 genes.

3907. 3-fluorobenzoate,NADH:oxygen oxidoreductase (1,2-hydroxylating)
   H+ + NADH + 3-Fluorobenzoate-c0 + O2 => 5-Fluorocyclohexadiene-cis,cis-1,2-diol-1-carboxylate-c0 + NAD+  (c 2)
   Genes: PP4_25370 or PP4_48210 and PP4_25380 or PP4_48200 and PP4_25390 or PP4_48190

3908. 5-Fluorocyclohexadiene-cis,cis-1,2-diol-1-carboxylate:NAD+oxidoreductase (decarboxylating)
   5-Fluorocyclohexadiene-cis,cis-1,2-diol-1-carboxylate-c0 + NAD+ => NADH + CO2 + 4-Fluorocatechol-c0  (c 2)
   Genes: PP4_25400 or PP4_48180

3909. 4-fluorocatechol:oxygen 1,2-oxidoreductase
   4-Fluorocatechol-c0 + O2 => 2 H+ + 3-Fluoro-cis,cis-muconate-c0  (c 2)
   Genes: PP4_21170

3910. 5-Fluorocyclohexadiene-cis,cis-1,2-diol-1-carboxylate:NAD+oxidoreductase (decarboxylating)
   NADH + CO2 + 4-Fluorocatechol-c0 => 5-Fluorocyclohexadiene-cis,cis-1,2-diol-1-carboxylate-c0 + NAD+  (c 2)
   Genes: PP4_25400 or PP4_48180

3911. 4-fluorocyclohexadiene-cis,cis-1,2-diol-1-carboxylate:NAD+oxidoreductase (decarboxylating)
   NADH + CO2 + 4-Fluorocatechol-c0 => 4-Fluorocyclohexadiene-cis,cis-1,2-diol-1-carboxylate-c0 + NAD+  (c 2)
   Genes: PP4_21170

3912. 4-fluorocyclohexadiene-cis,cis-1,2-diol-1-carboxylate:NAD+oxidoreductase (decarboxylating)
   4-Fluorocyclohexadiene-cis,cis-1,2-diol-1-carboxylate-c0 + NAD+ => NADH + CO2 + 4-Fluorocatechol-c0  (c 2)
   Genes: PP4_21190 or PP4_48170

3913. 4-fluorobenzoate,NADH:oxygen oxidoreductase (1,2-hydroxylating)
   H+ + NADH + 4-Fluorobenzoate-c0 + O2 => 4-Fluorocyclohexadiene-cis,cis-1,2-diol-1-carboxylate-c0 + NAD+  (c 2)
   Genes: PP4_25400 or PP4_48180

3914. murein L,D-carboxypeptidase (murein5px3p) (periplasm)
   two disacharide linked murein units, pentapeptide corsslinked tripeptide (A2pm->A2pm) (middle of chain)-c0 + H2O => D-Alanyl-D-alanine + two disacharide linked murein units, tripeptide crosslinked tripeptide (A2pm->A2pm) (middle of chain)-c0  (c 2)
   Genes: PP4_16250 and PP4_16260 or PP4_16270 or PP4_36320 and PP4_16310 and PP4_16320 and PP4_16330 and PP4_16340 and PP4_16350 and PP4_16360 or PP4_35900 and PP4_46310

3915. tetradecenoyl-coa cis-trans isomerization
   Tetradecenoyl-CoA-c0 => H+ + Trans-Tetradec-2-enoyl-CoA  (c 2)
   Genes: PP4_01480 and PP4_01500

3916. fatty-acid--CoA ligase (octadecynoate)
   ATP + octadecynoate-c0 + CoA => Diphosphate + AMP + Octadecynoyl-CoA-c0  (c 2)
   Genes: PP4_12700 or PP4_12710 or PP4_16960 or PP4_24000 or PP4_26980

3917. R08163
   Octadecanoyl-ACP-c0 + H2O => H+ + Octadecanoate (n-C18:0) + ACP-c0  (c 2)
   Genes: PP4_01520

3918. Complex I dehydrogenase
   H+ + NADH + Ubiquinone-6-c0 => Ubiquinol-6-c0 + NAD+  (c 2)
   Genes: PP4_20520

3919. 3-phytase, extracellular
   Phytate-c0 + H2O => H+ + Inositol 1,3,4,5,6-pentakisphosphate-c0 + Phosphate  (c 2)
   Genes: PP4_07240

3920. NAD kinase (GTP)
   GTP + NAD+ => H+ + GDP + NADP+  (c 2)
   Genes: PP4_38230

3921. cob(I)alamin adenosyltransferase
   Cbl-c0 + ATP + H2O => H+ + Diphosphate + Calomide-c0 + Phosphate  (c 2)

3922. fatty-acid--CoA ligase (Iso-C14:0)
   ATP + CoA + fa1-c0 => Diphosphate + AMP + Iso-C14-c0  (c 2)
   Genes: PP4_12700 or PP4_12710 or PP4_16960 or PP4_24000 or PP4_26980

3923. fatty-acid--CoA ligase (anteiso-C15:0)
   ATP + CoA + fa4-c0 => Diphosphate + AMP + Anteiso-C15-c0  (c 2)
   Genes: PP4_12700 or PP4_12710 or PP4_16960 or PP4_24000 or PP4_26980

3924. fatty-acid--CoA ligase (Iso-C15:0)
   ATP + CoA + fa3-c0 => Diphosphate + AMP + Iso-C15-c0  (c 2)
   Genes: PP4_12700 or PP4_12710 or PP4_16960 or PP4_24000 or PP4_26980

3925. fatty-acid--CoA ligase (Iso-C16:0)
   ATP + CoA + fa6-c0 => Diphosphate + AMP + Iso-C16-c0  (c 2)
   Genes: PP4_12700 or PP4_12710 or PP4_16960 or PP4_24000 or PP4_26980

3926. fatty-acid--CoA ligase (Iso-C17:0)
   ATP + CoA + fa11-c0 => Diphosphate + AMP + Iso-C17-c0  (c 2)
   Genes: PP4_52200

3927. archaetidylserine decarboxylase
   H+ + 2,3-O-phytanyl-sn-glycero-1-phosphoserine-c0 => CO2 + 2,3-O-phytanyl-sn-glycero-1-phosphoethanolamine-c0  (c 2)
   Genes: PP4_16640 or PP4_31960 or PP4_52040

3928. 2,5-diamino-6-ribitylamino-4(3H)-pyrimidinone 5'-phosphate deaminase
   H+ + 2,5-diamino-6-ribitylamino-4(3H)-pyrimidinone 5'-phosphate-c0 + H2O => 5-Amino-6-(5'-phosphoribitylamino)uracil + Ammonium  (c 2)
   Genes: PP4_49750

3929. hydroxyarchaetidylserine decarboxylase
   H+ + 2-O-(3'-hydroxy)phytanyl-3-O-phytanyl-sn-glycero-l-phosphoserine-c0 => CO2 + 2-O-(3'-hydroxy)phytanyl-3-O-phytanyl-sn-glycero-l-phosphoethanolamine-c0  (c 2)
   Genes: PP4_15970 or PP4_31960

3930. Na+/K+-exchanging ATPase
   Sodium [c 2] + ATP [c 2] + H2O [c 2] + Potassium [extracellular space] => H+ [c 2] + ADP [c 2] + Phosphate [c 2] + Potassium [c 2] + Sodium [extracellular space]
   Genes: PP4_40920

3931. maltooligosyltrehalose trehalohydrolase
   H2O + maltooligosyltrehalose-c0 => Maltopentaose + Trehalose  (c 2)
   Genes: PP4_00180 or PP4_00570 or PP4_10730 or PP4_11100 or PP4_11390 or PP4_13130 or PP4_17270 or PP4_22010 or PP4_33610 or PP4_35880 or PP4_51290 or PP4_53140

3932. quinone reductase
   H+ + Menaquinone6-c0 + NADPH => NADP+ + Menaquinol6-c0  (c 2)
   Genes: PP4_52060

3933. 6-(2-Amino-2-carboxyethyl)-7,8-dioxo-7,8-dihydroquinoline-2,4-dicarboxylate:oxygen oxidoreductase (cyclizing)
   6-(2-Amino-2-carboxyethyl)-7,8-dioxo-1,2,3,4,7,8-hexahydroquinoline- 2,4-dicarboxylate-c0 + 3 O2 => H+ + Pyrroloquinoline-quinone + 2 Hydrogen peroxide + 2 H2O  (c 2)
   Genes: PP4_04510

3934. Icosanoyl-CoA hydrolase
   Icosanoyl-CoA-c0 + H2O => 2 H+ + Arachidic acid-c0 + CoA  (c 2)
   Genes: PP4_04510

3935. R08178
   alpha-Linolenoyl-CoA-c0 + H2O => 2 H+ + Linolenate-c0 + CoA  (c 2)
   Genes: PP4_04510

3936. R08179
   (5Z,8Z,11Z,14Z,17Z)-Icosapentaenoyl-CoA-c0 + H2O => 2 H+ + CoA + Eicosapentaenoic acid-c0  (c 2)
   Genes: PP4_04510

3937. R08181
   gamma-Linolenoyl-CoA-c0 + H2O => 2 H+ + Gamolenic acid-c0 + CoA  (c 2)
   Genes: PP4_04510

3938. R08182
   8,11,14-Icosatrienoyl-CoA-c0 + H2O => 2 H+ + 8,11,14-Icosatrienoate-c0 + CoA  (c 2)
   Genes: PP4_04510

3939. R08183
   Arachidonyl-CoA-c0 + H2O => 2 H+ + Arachidonate-c0 + CoA  (c 2)
   Genes: PP4_52200

3940. inosine triphosphate pyrophosphatase
   6-Thioinosine-5'-triphosphate-c0 + H2O => H+ + Diphosphate + 6-Thioinosine 5'-monophosphate-c0  (c 2)
   Genes: PP4_42840

3941. didemethylcitalopram:oxygen oxidoreductase(deaminating)(flavin-containing)
   Didemethylcitalopram-c0 + O2 + H2O => Citalopram aldehyde-c0 + Ammonium + Hydrogen peroxide  (c 2)
   Genes: PP4_02310 or PP4_06170 or PP4_06700 or PP4_06790 or PP4_12200 or PP4_18840 or PP4_18980 or PP4_20470 or PP4_20680 or PP4_20800 or PP4_21020 or PP4_21770 or PP4_23950 or PP4_25230 or PP4_31370 or PP4_31410 or PP4_31580 or PP4_32550 or PP4_42310 or PP4_45650 or PP4_51260 or PP4_53430

3942. R02670
   2 3-Hydroxyanthranilate-c0 + 4 O2 => 2 H+ + 2 O2--c0 + Cinnavalininate-c0 + 2 Hydrogen peroxide  (c 2)
   Genes: PP4_27600

3943. superoxide:superoxide oxidoreductase
   2 H+ + 2 O2--c0 => Hydrogen peroxide + O2  (c 2)
   Genes: PP4_28830

3944. capecitabine hydrolase
   Capecitabine-c0 + H2O => 1-Pentanol-c0 + CO2 + 5'-Deoxy-5-fluorocytidine-c0  (c 2)
   Genes: PP4_35000

3945. Citalopram:oxygen oxidoreductase(deaminating)(flavin-containing)
   Citalopram-c0 + O2 + H2O => Citalopram aldehyde-c0 + Hydrogen peroxide + (CH3)2NH-c0  (c 2)
   Genes: PP4_19560

3946. Demethylcitalopram:oxygen oxidoreductase(deaminating)(flavin-containing)
   Demethylcitalopram-c0 + O2 + H2O => Methanamine-c0 + Citalopram aldehyde-c0 + Hydrogen peroxide  (c 2)
   Genes: PP4_01810

3947. RXN0-6975.c
   ala-L-asp-L-c0 + H2O => L-Alanine + L-Aspartate  (c 2)
   Genes: PP4_43290

3948. RXN0-6974.c
   Gly-Met-c0 + H2O => Glycine + L-Methionine  (c 2)
   Genes: PP4_43290

3949. RXN0-6987.c
   gly-asp-L-c0 + H2O => L-Aspartate + Glycine  (c 2)
   Genes: PP4_43290

3950. RXN0-6976.c
   Ala-Gln-c0 + H2O => L-Alanine + L-Glutamine  (c 2)
   Genes: PP4_43290

3951. RXN0-6977.c
   L-alanylglycine-c0 + H2O => L-Alanine + Glycine  (c 2)
   Genes: PP4_43290

3952. RXN0-6978.c
   Ala-His-c0 + H2O => L-Alanine + L-Histidine  (c 2)
   Genes: PP4_43290

3953. RXN0-6979.c
   Ala-Leu-c0 + H2O => L-Alanine + L-Leucine-c0  (c 2)
   Genes: PP4_43290

3954. RXN0-6983.c
   Gly-Gln-c0 + H2O => Glycine + L-Glutamine  (c 2)
   Genes: PP4_07280 or PP4_17260

3955. chitobiose N-acetylglucosaminohydrolase
   Chitobiose-c0 + H2O => 2 N-Acetyl-beta-D-glucosamine-c0  (c 2)
   Genes: PP4_09540

3956. cellobiose glucohydrolase
   beta-Cellobiose-c0 + H2O => 2 beta-D-Glucose-c0  (c 2)
   Genes: PP4_17010

3957. cellobiose glucohydrolase
   alpha-Cellobiose-c0 + H2O => 2 alpha-D-Glucose-c0  (c 2)
   Genes: PP4_09380 or PP4_26420 or PP4_26490 or PP4_42930 or PP4_51500 and PP4_54070

3958. R06113
   Trehalose 6-phosphate-c0 + H2O => beta-D-Glucose-c0 + Beta D glucose 6 phosphate  (c 2)
   Genes: PP4_19100 or PP4_44290 or PP4_47080

3959. (R)-Prunasin beta-D-glucohydrolase
   (R)-Prunasin-c0 + H2O => beta-D-Glucose-c0 + Mandelonitrile-c0  (c 2)
   Genes: PP4_32620

3960. (R)-Prunasin beta-D-glucohydrolase
   (R)-Prunasin-c0 + H2O => alpha-D-Glucose-c0 + Mandelonitrile-c0  (c 2)
   Genes: PP4_24910 or PP4_33760

3961. beta-D-Galactosyl-1,4-beta-D-glucosylceramide N-acetylhexosaminohydrolase
   H2O + GA2-c0 => N-Acetyl-beta-D-galactosamine-c0 + LacCer-c0  (c 2)
   Genes: PP4_48150

3962. ATP:sedoheptulose 1-phosphotransferase
   ATP + beta-D-Sedoheptulose-c0 => Sedoheptulose 1-phosphate-c0 + ADP  (c 2)
   Genes: PP4_37180

3963. Thioglucoside glucohydrolase
   Glucobrassicin-c0 + H2O => H+ + beta-D-Glucose-c0 + S-c0 + 3-Indoleacetonitrile-c0 + Sulfate  (c 2)
   Genes: PP4_37180

3964. Thioglucoside glucohydrolase
   Glucobrassicin-c0 + H2O => H+ + alpha-D-Glucose-c0 + S-c0 + 3-Indoleacetonitrile-c0 + Sulfate  (c 2)
   Genes: PP4_37040

3965. Trihexosylceramide N-acetylhexosaminohydrolase
   H2O + Globoside-c0 => N-Acetyl-beta-D-galactosamine-c0 + Trihexosylceramide-c0  (c 2)
   Genes: PP4_06990 and PP4_07000

3966. N-Acetyl-D-galactosaminyl-(N-acetylneuraminyl)-D-galactosyl-D- glucosylceramide N-acetylhexosaminohydrolase
   H2O + GM2-c0 => N-Acetyl-beta-D-galactosamine-c0 + GM3-c0  (c 2)
   Genes: PP4_17210 or PP4_33600 or PP4_43690 or PP4_44150

3967. Cyanoglycoside glucohydrolase
   H2O + Cyanoglycoside-c0 => beta-D-Glucose-c0 + Cyanohydrin-c0  (c 2)
   Genes: PP4_09540

3968. Cyanoglycoside glucohydrolase
   H2O + Cyanoglycoside-c0 => alpha-D-Glucose-c0 + Cyanohydrin-c0  (c 2)
   Genes: PP4_09540

3969. beta-D-Glucosyl-2-coumarinate glucohydrolase
   beta-D-Glucosyl-2-coumarinate-c0 + H2O => beta-D-Glucose-c0 + 2-Coumarinate-c0  (c 2)
   Genes: PP4_09540

3970. beta-D-Glucosyl-2-coumarinate glucohydrolase
   beta-D-Glucosyl-2-coumarinate-c0 + H2O => alpha-D-Glucose-c0 + 2-Coumarinate-c0  (c 2)
   Genes: PP4_18930 or PP4_20640 or PP4_21010 or PP4_22370 or PP4_26470 or PP4_38590

3971. tetrachlorocatechol:oxygen 1,2-oxidoreductase
   O2 + Tetrachlorocatechol-c0 => H+ + Tetrachloro-cis,cis-muconate-c0  (c 2)
   Genes: PP4_21170

3972. maleylacetate reductase
   H+ + NADH + 5-Methylmaleylacetate-c0 => 2-Methyl-3-oxoadipate-c0 + NAD+  (c 2)

3973. methaneselenol:NADP+ oxidoreductase
   2 H+ + Methylselenic acid-c0 + 2 NADPH => Methaneselenol-c0 + 2 NADP+ + 2 H2O  (c 2)
   Genes: PP4_46790

3974. 2-keto-4-pentenoate (vinylpyruvate)hydratase
   2-keto-4-pentenoate-c0 + H2O => 4-Hydroxy-2-oxopentanoate  (c 2)
   Genes: PP4_04440 or PP4_19810 or PP4_32290 or PP4_35280 or PP4_42990 or PP4_52510

3975. BAI3OXO-OXRED-RXN.c
   3-oxo-choloyl-CoA-c0 + NAD+ => H+ + NADH + 3-oxo-delta4-cholyl-CoA-c0  (c 2)

3976. RXN-13313.c
   phosphatidylglycerophosphate (1-18-c0 + H2O => 1-18-c0 + Phosphate  (c 2)

3977. RXN-10953.c
   L-myo-Inositol 5-phosphate-c0 + H2O => H+ + Myo-Inositol + Phosphate  (c 2)
   Genes: PP4_44370

3978. RXN-10954.c
   1D-myo-inositol (6)-monophosphate-c0 + H2O => Myo-Inositol + Phosphate  (c 2)
   Genes: PP4_10740

3979. alkaline phosphatase
   ethylphosphate-c0 + H2O => Ethanol + Phosphate  (c 2)
   Genes: PP4_01470

3980. glutamine synthetase, putative
   ATP + Ammonium + Undecaprenyl-diphospho-N-acetylmuramoyl-(N-acetylglucosamine)-L-alanyl-D-glutamyl-L-lysyl-D-alanyl-D-alanine-c0 => H+ + ADP + Phosphate + Undecaprenyl-diphospho-N-acetylmuramoyl-(N-acetylglucosamine)-L-alanyl-D-glutaminyl-L-lysyl-D-alanyl-D-alanine-c0  (c 2)
   Genes: PP4_21630 or PP4_51120

3981. myo-inositol-hexakisphosphate 4-phosphohydrolase
   Phytate-c0 + H2O => 6 H+ + 1D-myo-inositol (1,2,3,5,6) pentakisphosphate-c0 + Phosphate  (c 2)
   Genes: PP4_41720

3982. quinone reductase
   H+ + DMK-6-c0 + NADPH => NADP+ + DMKH2-6-c0  (c 2)
   Genes: PP4_16180

3983. quinone reductase
   H+ + NADH + DMK-6-c0 => NAD+ + DMKH2-6-c0  (c 2)
   Genes: PP4_16180

3984. quinone reductase
   H+ + NADH + Menaquinone6-c0 => Menaquinol6-c0 + NAD+  (c 2)

3985. phosphatidylglycerol phosphatase
   phosphatidylglycerophosphate (dioctadecanoyl, n-C18-c0 + H2O => phosphatidylglycerol (dioctadecanoyl, n-C18-c0 + Phosphate  (c 2)

3986. phosphatidylglycerol phosphatase
   1,2-dipalmitoyl-phosphatidylglycerol-phosphate-c0 + H2O => 1,2-dihexadecanoyl-sn-glycero-3-phospho-(1'-sn-glycerol)-c0 + Phosphate  (c 2)

3987. phosphatidylglycerol phosphatase
   Phosphatidylglycerophosphate (dihexadec-9-enoyl, n-C16-c0 + H2O => phosphatidylglycerol (dihexadec-9-enoyl, n-C16-c0 + Phosphate  (c 2)

3988. alpha or beta glcosidase (acting on maltotridecaose)
   6 H2O + Maltotridecaose-e0 => 6 Maltose-e0 + D-Glucose  (extracellular space)

3989. gamma-amylase (exo, acting on n=27 starch)
   26 H2O + starch (n=27, 3xalpha1-6, 23xalpha1-4)-e0 => 27 D-Glucose  (extracellular space)
   Genes: PP4_17100

3990. bile acid CoA-transferase
   H+ + 3-oxo-delta4,6-7-deoxy-chenodeoxycholoyl-CoA-c0 + Chenodeoxycholate-c0 => Chenodeoxycholoyl-CoA-c0 + 3-oxochol-4,6-dienoate-c0  (c 2)
   Genes: PP4_03370 or PP4_27050 or PP4_29500 or PP4_38270

3991. 3-dehydro-bile acid Δ4,6-reductase
   H+ + NADH + 3-oxochol-4,6-dienoate-c0 => NAD+ + 3-oxochol-4-en-24-oate-c0  (c 2)
   Genes: PP4_16940 and PP4_39340

3992. Exo-cellulase
   4 Cellulose-e0 + H2O => Cellotetraose-e0  (extracellular space)
   Genes: PP4_24780 or PP4_27220 or PP4_43770 and PP4_43780

3993. rxn90111_c1
   Cellotetraose-e0 + H2O => 2 Cellobiose  (extracellular space)
   Genes: b2901 or b3721

3994. debranching enzyme, glycogen α-1,6-glucanohydrolase
   glycogen-e0 + H2O => Amylotriose-e0 + Maltose-e0  (extracellular space)

3995. succinate dehyrdogenase_c
   FADH2 + Ubiquinone-8 => H+ + FAD-c0 + Ubiquinol-8  (c 2)
   Genes: PP4_40650 and PP4_40670 and PP4_40660

3996. Isochorismate pyruvate-hydrolase_c
   Isochorismate-c0 + H2O => 2,3-Dihydroxy-2,3-dihydrobenzoate + Pyruvate  (c 2)
   Genes: PP4_06240

3997. R01647_c
   2,4-Dihydroxyhept-2-enedioate => Succinic semialdehyde + Pyruvate  (c 2)
   Genes: PP4_07200 and PP4_30730

3998. methionyl aminopeptidase_c
   gly-pro-L + H2O => L-Proline + Glycine  (c 2)
   Genes: PP4_43910 or PP4_43930 or PP4_43890 and PP4_43860 and PP4_43870 or PP4_43900 or PP4_43920

3999. sn-Glycero-3-phosphocholine glycerophosphohydrolase_c
   Glycerophosphocholine + H2O => H+ + Glycerol 3-phosphate + Choline  (c 2)
   Genes: PP4_39820

4000. ATP:lipoate adenylyltransferase_c
   ATP + Lipoate => Diphosphate + Lipoyl-AMP  (c 2)
   Genes: PP4_44900

4001. R04336_c
   L-2-Amino-6-oxopimelate => H+ + 2,3,4,5-Tetrahydrodipicolinate + H2O  (c 2)
   Genes: PP4_40740

4002. fatty-acid-CoA thioesterase (tetradecenoate)_c
   Tetradecenoyl-CoA-c0 + H2O => 2 H+ + CoA + tetradecenoate  (c 2)
   Genes: PP4_20600

4003. Lysophospholipase L2 (2-acylglycerophosphoglycerol, n-C14:1)_c
   2-Acyl-sn-glycero-3-phosphoglycerol tetradec-7-enoyl + H2O => H+ + Glycerophosphoglycerol + tetradecenoate  (c 2)
   Genes: PP4_44900

4004. ATP:ribose-1,5-bisphosphate phosphotransferase_c
   ATP + Ribose 1,5-bisphosphate-c0 => H+ + 5-Phospho-alpha-D-ribose 1-diphosphate + ADP  (c 2)
   Genes: PP4_15840

4005. P1,P4-bis(5'-uridyl)-tetraphosphate uridylohydrolase_c
   UppppU + H2O => H+ + UTP + UMP  (c 2)
   Genes: PP4_12690 and PP4_52260

4006. R04132_c
   2,4-Dihydroxyhept-2-enedioate => 2-Oxohept-3-enedioate-c0 + H2O  (c 2)
   Genes: PP4_05300

4007. Lysophospholipase L2 (2-acylglycerophosphoethanolamine, n-C14:1)_c
   2-Acyl-sn-glycero-3-phosphoethanolamine tetradec-7-enoyl + H2O => H+ + Glycerophosphoethanolamine + tetradecenoate  (c 2)
   Genes: PP4_39470

4008. 1,2-dihydroxy-5-(methylthio)pent-1-en-3-one:oxygen oxidoreductase (formate-forming)_c
   1,2-dihydroxy-3-keto-5-methylthiopentene + O2 => 2 H+ + 2-keto-4-methylthiobutyrate + Formate  (c 2)
   Genes: PP4_53910 and PP4_29050

4009. R04293_c
   2-Amino-3-carboxymuconate semialdehyde-c0 => Quinolinate + H2O  (c 2)
   Genes: PP4_06050

4010. ATP:cob(I)alamin Co-beta-adenosyltransferase_c
   Cbl-c0 + ATP => Calomide-c0 + Inorganic triphosphate  (c 2)
   Genes: PP4_00180 and PP4_36590

4011. Lysophospholipase L2 (2-acylglycerophosphotidate, n-C14:1)_c
   2-tetradec-7-enoyl-sn-glycerol 3-phosphate + H2O => 2 H+ + Glycerol 3-phosphate + tetradecenoate  (c 2)
   Genes: PP4_37500 and PP4_48700

4012. adenylyltransferase and sulfurtransferase MOCS3_c
   Diphosphate + Carboxyadenylated-MPT-synthases => ATP + MPT-Synthases  (c 2)
   Genes: PP4_46370

4013. enterobactin Fe(III) binding (spontaneous)_e
   fe3 + Enterochelin => Fe-enterochlin  (extracellular space)
   Genes: PP4_11230

4014. Adenylate kinase
   2 ADP => ATP + AMP  (c 2)
   Genes: PP4_42050

4015. Adentylate kinase (GTP)
   GDP + ADP => GTP + AMP  (c 2)
   Genes: PP4_42050

4016. CAt6
   Sodium => Calcium  (c 2)
   Genes: PP4_43170

4017. CAt6; calcium / sodium antiporter (1:1)
   Calcium => Sodium  (c 2)
   Genes: PP4_43170

4018. Ferripyoverdine complex formation  P putida KT2440 specific
   =>
   Genes: PP4_32780

4019. Guanylate kinase (GMP:ATP)
   GDP + ADP => GMP + ATP  (c 2)
   Genes: PP4_15690

4020. Nucleoside-diphosphate kinase (ATP:GDP)
   GTP + ADP => GDP + ATP  (c 2)
   Genes: PP4_42050 or PP4_44260

4021. UMP kinase
   UDP + ADP => UMP + ATP  (c 2)
   Genes: PP4_38690 or PP4_41740

4022. EX ethso3 e
   =>

4023. EX istnt e
   =>

4024. EX sulfac e
   =>
   Genes: PP4_37650

4025. P1,P5-bis(5'-adenosyl)pentaphosphate nucleotidohydrolase (ATP-forming)_c
   ATP + ADP => Bis(5'-adenosyl) pentaphosphate + H2O  (c 2)
   Genes: PP4_15840

4026. P1,P5-bis(5'-adenosyl)pentaphosphate nucleotidohydrolase (ATP-forming)_c
   Bis(5'-adenosyl) pentaphosphate + H2O => ATP + ADP  (c 2)
   Genes: PP4_15840

4027. Gp4G hydrolase_c
   2 GDP => GppppG + H2O  (c 2)
   Genes: PP4_51490 and PP4_46610

4028. Gp4G hydrolase_c
   GppppG + H2O => 2 GDP  (c 2)
   Genes: PP4_14820

4029. adenylate kinase (Inorganic triphosphate)_c
   Diphosphate + ADP => Inorganic triphosphate + AMP  (c 2)
   Genes: PP4_12690 and PP4_52260

4030. MNXR94822_c1
   => MNXM1 + MNXM2074  (cytosol_1)

4031. MNXR123302_c1
   MNXM1 + MNXM1526 + MNXM738702 => MNXM2861 + MNXM5  (cytosol_1)
   Genes: b3011

4032. MNXR94691_c1
   MNXM2861 + MNXM8 => MNXM1 + MNXM1526 + MNXM10  (cytosol_1)
   Genes: b2453 or b2799 or b3589

4033. MNXR94785_c1
   MNXM1 + MNXM10 + MNXM114283 => MNXM341 + MNXM8  (cytosol_1)
   Genes: b3553

4034. MNXR107148_c1
   MNXM341 + MNXM8 => MNXM1 + MNXM10 + MNXM963  (cytosol_1)
   Genes: b2842 or b4266

4035. MNXR94787_c1
   MNXM1 + MNXM10 + MNXM114283 => MNXM8 + MNXM1565  (cytosol_1)
   Genes: b3553

4036. MNXR100801_c1_r
   MNXM8 + MNXM1565 => MNXM1 + MNXM10 + MNXM963  (cytosol_1)
   Genes: b4267

4037. MNXR152643_c1
   MNXM1 + MNXM10 + MNXM1107995 + MNXM735438 => H2O + MNXM8 + MNXM726800  (cytosol_1)
   Genes: b0347

4038. MNXR151207_c1
   MNXM735438 + MNXM726800 => MNXM1 + MNXM726882  (cytosol_1)
   Genes: b0348

4039. MNXR106884_c1
   2 MNXM1 + MNXM738702 + MNXM957 => MNXM5 + MNXM114  (cytosol_1)
   Genes: b0801

4040. MNXR192607_c1
   MNXM114 + MNXM1105936 => MNXM1 + MNXM1105762 + MNXM1105060  (cytosol_1)
   Genes: b1014

4041. MNXR102301_c1
   2 H2O + MNXM8 + MNXM1105060 => MNXM1 + MNXM10 + MNXM741173  (cytosol_1)
   Genes: b1014

4042. MNXR94899_c1
   MNXM1 + MNXM10 + MNXM735438 + MNXM1639 => H2O + MNXM8 + MNXM645  (cytosol_1)

4043. MNXR152601_c1
   MNXM735438 + MNXM645 => MNXM1 + MNXM730492  (cytosol_1)

4044. MNXR153844_c1
   MNXM1 + MNXM738702 + MNXM1092831 => MNXM5 + MNXM1104631  (cytosol_1)
   Genes: b3081

4045. MNXR192174_c1_r
   MNXM1104631 + MNXM1105762 => MNXM1092836 + MNXM1105936  (cytosol_1)
   Genes: b0221

4046. MNXR152817_c1
   MNXM8 + MNXM1092836 => MNXM1 + MNXM1104631 + MNXM10  (cytosol_1)
   Genes: b0221

4047. MNXR94903_c1
   MNXM1 + MNXM10 + MNXM735438 + MNXM1634 => H2O + MNXM8 + MNXM826  (cytosol_1)
   Genes: b0347

4048. MNXR145239_c1
   MNXM735438 + MNXM826 => MNXM1 + MNXM1107974  (cytosol_1)
   Genes: b0348

4049. MNXR138518_c1
   H2O + MNXM1107974 => MNXM1 + MNXM25 + MNXM733877  (cytosol_1)
   Genes: b0349

4050. MNXR94786_c1
   MNXM1 + MNXM738702 + MNXM114283 => MNXM5 + MNXM341  (cytosol_1)
   Genes: b3553

4051. MNXR100390_c1
   MNXM3 + MNXM341 => MNXM1 + MNXM40333 + MNXM734080  (cytosol_1)
   Genes: b3437 or b4268

4052. MNXR94788_c1
   MNXM1 + MNXM738702 + MNXM114283 => MNXM5 + MNXM1565  (cytosol_1)
   Genes: b3553

4053. MNXR95750_c1
   H2O + MNXM5 + MNXM75 => 2 MNXM1 + MNXM738702 + MNXM26  (cytosol_1)
   Genes: b0493 or b3003 or b3011 or b3588 or b4269

4054. MNXR94854_c1
   H2O + MNXM1 + MNXM162288 => MNXM244 + MNXM729302  (cytosol_1)
   Genes: b1009

4055. MNXR110693_c1
   MNXM1 + MNXM244 => MNXM13 + MNXM75  (cytosol_1)

4056. MNXR153145_c1
   MNXM3 + MNXM729302 + MNXM13 => 2 MNXM1 + MNXM40333 + MNXM138  (cytosol_1)
   Genes: b0323 or b0521 or b2874

4057. MNXR192558_c1
   MNXM1108206 + MNXM138 => MNXM1 + MNXM9 + MNXM465  (cytosol_1)
   Genes: b4245 or (b4244 and b4245)

4058. MNXR95065_c1
   MNXM1 + MNXM738702 + MNXM963 => MNXM5 + MNXM341  (cytosol_1)
   Genes: b2774 or b4266

4059. MNXR139050_c1
   MNXM341 => H2O + MNXM440  (cytosol_1)
   Genes: b4478

4060. MNXR138209_c1
   MNXM3 + MNXM440 => MNXM1 + MNXM40333 + MNXM649  (cytosol_1)
   Genes: b1772 or b3526

4061. MNXR95097_c1
   2 MNXM1 + MNXM10 + MNXM735438 + MNXM773 => H2O + MNXM8 + MNXM13 + MNXM888  (cytosol_1)

4062. MNXR100482_c1
   H2O + MNXM13 => MNXM1 + MNXM60  (cytosol_1)
   Genes: b0126 or b0339 (can also be spontaneous)

4063. MNXR154160_c1
   MNXM1 + MNXM10 + MNXM1104266 + MNXM75 => MNXM8 + MNXM727276 + MNXM1137654  (cytosol_1)

4064. MNXR154160_c1_r
   MNXM8 + MNXM727276 + MNXM1137654 => MNXM1 + MNXM10 + MNXM1104266 + MNXM75  (cytosol_1)

4065. MNXR151211_c1
   MNXM1 + MNXM10 + MNXM1104717 => MNXM8 + MNXM1103616  (cytosol_1)
   Genes: b0221

4066. MNXR192172_c1
   MNXM1103616 + MNXM1105936 => MNXM1105762 + MNXM1104717  (cytosol_1)
   Genes: b0221

4067. MNXR192172_c1_r
   MNXM1105762 + MNXM1104717 => MNXM1103616 + MNXM1105936  (cytosol_1)
   Genes: b0221

4068. MNXR190992_c1
   H2O + MNXM1103616 => MNXM1 + MNXM727276 + MNXM1653  (cytosol_1)
   Genes: b0452

4069. MNXR188245_c1
   MNXM1104266 + MNXM1653 => MNXM26 + MNXM1103616  (cytosol_1)
   Genes: b2221 and b2222

4070. MNXR192173_c1
   MNXM1 + MNXM1103616 + MNXM1105937 => MNXM1105762 + MNXM1104717  (cytosol_1)
   Genes: b0221

4071. MNXR153431_c1_r
   H2O + MNXM1104717 => MNXM1104721  (cytosol_1)
   Genes: b2341 or b3846

4072. MNXR153431_c1
   MNXM1104721 => H2O + MNXM1104717  (cytosol_1)
   Genes: b2341 or b3846

4073. MNXR192173_c1_r
   MNXM1105762 + MNXM1104717 => MNXM1 + MNXM1103616 + MNXM1105937  (cytosol_1)
   Genes: b0221

4074. MNXR151211_c1_r
   MNXM8 + MNXM1103616 => MNXM1 + MNXM10 + MNXM1104717  (cytosol_1)
   Genes: b0221

4075. MNXR95709_c1
   MNXM1 + MNXM10 + MNXM435 => MNXM8 + MNXM89612  (cytosol_1)
   Genes: b0356 or b1241 or b1478

4076. MNXR100326_c1
   MNXM8 + MNXM89612 => MNXM1 + MNXM10 + MNXM460  (cytosol_1)
   Genes: b0599 or b3945

4077. MNXR95790_c1
   MNXM1 + MNXM10 + MNXM1744 => MNXM90191 + MNXM8  (cytosol_1)
   Genes: b3945

4078. MNXR95191_c1
   H2O + MNXM8 + MNXM422 => 2 MNXM1 + MNXM10 + MNXM192  (cytosol_1)
   Genes: b1444

4079. MNXR192398_c1
   MNXM1 + MNXM10 + MNXM1106 => MNXM8 + MNXM1107675  (cytosol_1)
   Genes: b3945

4080. MNXR152875_c1_r
   MNXM877 + MNXM1107675 => H2O + MNXM1103715  (cytosol_1)

4081. MNXR152875_c1
   H2O + MNXM1103715 => MNXM877 + MNXM1107675  (cytosol_1)

4082. MNXR192398_c1_r
   MNXM8 + MNXM1107675 => MNXM1 + MNXM10 + MNXM1106  (cytosol_1)
   Genes: b3945

4083. MNXR151204_c1
   MNXM1 + MNXM10 + MNXM735438 + MNXM736095 => MNXM8 + MNXM730951  (cytosol_1)
   Genes: b2538 and b2539 and b2540 and b2542

4084. MNXR151201_c1
   MNXM8 + MNXM730951 => MNXM1 + MNXM10 + MNXM726800  (cytosol_1)
   Genes: b2541

4085. MNXR97490_c1
   MNXM1 + MNXM10 + MNXM936 => MNXM8 + MNXM963  (cytosol_1)
   Genes: b3553

4086. MNXR190509_c1
   MNXM8 + MNXM727276 + MNXM75 => MNXM1 + MNXM10 + MNXM1104266  (cytosol_1)
   Genes: b0351 or b1241 or b2455

4087. MNXR97524_c1
   MNXM1 + MNXM10 + MNXM606 => H2O + MNXM8 + MNXM132  (cytosol_1)
   Genes: b0029 or b0911

4088. MNXR97512_c1
   MNXM132 + MNXM83 => MNXM11 + MNXM100  (cytosol_1)
   Genes: b0421

4089. MNXR191085_c1
   MNXM83 + MNXM100 => MNXM11 + MNXM1103344  (cytosol_1)
   Genes: b0421

4090. MNXR115959_c1
   H2O + MNXM249 + MNXM1103344 => MNXM11 + MNXM1107744  (cytosol_1)
   Genes: b0428

4091. MNXR188600_c1
   MNXM11 + MNXM1103557 => MNXM1104453 + MNXM235  (cytosol_1)
   Genes: b3642

4092. MNXR190607_c1
   MNXM168 + MNXM1104453 => MNXM11 + MNXM728294  (cytosol_1)
   Genes: b0469

4093. MNXR145285_c1
   H2O + MNXM11 => MNXM1 + 2 MNXM9  (cytosol_1)
   Genes: b2502 or b2744 or b4226

4094. MNXR151587_c1
   MNXM1 + MNXM23 + MNXM159 => MNXM13 + MNXM726902  (cytosol_1)
   Genes: b3769 or (b0077 and b0078) or (b3670 and b3671)

4095. MNXR103096_c1
   H2O + MNXM13 + MNXM73 => MNXM1 + MNXM9 + MNXM46  (cytosol_1)
   Genes: b3956

4096. MNXR146819_c1
   MNXM1 + 2 MNXM23 => MNXM13 + MNXM1103847  (cytosol_1)
   Genes: b3769 or (b0077 and b0078) or (b3670 and b3671)

4097. MNXR154210_c1
   MNXM1103847 + MNXM256 => MNXM23 + MNXM148281  (cytosol_1)

4098. MNXR105294_c1
   MNXM159 + MNXM148281 => MNXM726902 + MNXM256  (cytosol_1)
   Genes: b0077 and b0078

4099. MNXR102244_c1
   MNXM1 + MNXM20 + MNXM256 => MNXM13 + MNXM92663  (cytosol_1)
   Genes: b2264

4100. MNXR96884_c1
   H2O + 2 MNXM3 + MNXM729302 + MNXM13 => 3 MNXM1 + MNXM9 + 2 MNXM40333 + MNXM138  (cytosol_1)
   Genes: b0033

4101. MNXR102137_c1
   MNXM741175 + MNXM138 => MNXM1 + MNXM9 + MNXM732471  (cytosol_1)
   Genes: b0273 and b4254

4102. MNXR95395_c1
   MNXM1 + MNXM9 + MNXM726234 => MNXM740692 + MNXM147470  (cytosol_1)
   Genes: b1090 and b1094

4103. MNXR95869_c1
   MNXM147470 + MNXM66 => MNXM1 + MNXM9 + MNXM1103432  (cytosol_1)
   Genes: b3059

4104. MNXR95558_c1
   MNXM726234 + MNXM1103432 => MNXM740692 + MNXM90509  (cytosol_1)
   Genes: b3018

4105. MNXR95141_c1
   MNXM3 + MNXM1107981 + MNXM740692 => MNXM11 + MNXM728294 + MNXM162426  (cytosol_1)
   Genes: b1094 or (b1094 and b2836)

4106. MNXR103113_c1
   MNXM3 + MNXM11 => MNXM40333 + MNXM332  (cytosol_1)
   Genes: b2501

4107. MNXR103069_c1
   H2O + MNXM332 => MNXM1 + MNXM11 + MNXM9  (cytosol_1)
   Genes: b2502 or b2744

4108. MNXR107297_c1
   MNXM11 + MNXM1107898 => MNXM1 + MNXM9 + MNXM1106095  (cytosol_1)
   Genes: b3916

4109. MNXR153517_c1
   MNXM1106095 => MNXM77 + MNXM739945  (cytosol_1)
   Genes: b1773 or b2097 or b2925

4110. MNXR153416_c1
   MNXM1 + MNXM23 + MNXM739945 => MNXM13 + MNXM622  (cytosol_1)
   Genes: b0420

4111. MNXR97180_c1
   MNXM3 + MNXM13 + MNXM1140 => 3 MNXM1 + MNXM9 + MNXM40333 + MNXM1020  (cytosol_1)
   Genes: b0778 or b1593

4112. MNXR96341_c1
   MNXM738068 + MNXM1020 => 2 MNXM1 + MNXM1105732 + MNXM304  (cytosol_1)

4113. MNXR95693_c1
   MNXM1105732 => MNXM1105731  (cytosol_1)
   Genes: b1190 or b2951 or b4053

4114. MNXR95697_c1
   MNXM1105731 + MNXM161 => MNXM23 + MNXM366  (cytosol_1)
   Genes: b0870 or b2551

4115. MNXR154428_c1
   MNXM23 + MNXM1692 => MNXM1 + MNXM1105732 + MNXM1093688  (cytosol_1)

4116. MNXR160220_c1
   MNXM10 + MNXM735438 + MNXM1093688 => H2O + MNXM8 + MNXM1093976  (cytosol_1)

4117. MNXR160683_c1
   H2O + MNXM1093976 => MNXM9 + MNXM26  (cytosol_1)
   Genes: b4108

4118. MNXR95269_c1
   MNXM3 + MNXM26 => MNXM40333 + MNXM280  (cytosol_1)
   Genes: b1849 or b2296 or b3115

4119. MNXR95427_c1
   H2O + MNXM280 => MNXM1 + MNXM9 + MNXM26  (cytosol_1)
   Genes: b2712 and b0968

4120. MNXR95397_c1
   MNXM1 + MNXM9 + MNXM162426 => MNXM740692 + MNXM147614  (cytosol_1)
   Genes: b1090 and b1094

4121. MNXR95871_c1
   MNXM147614 + MNXM66 => MNXM1 + MNXM9 + MNXM91053  (cytosol_1)
   Genes: b3059

4122. MNXR95399_c1
   MNXM1 + MNXM9 + MNXM89949 => MNXM740692 + MNXM147482  (cytosol_1)
   Genes: b1090 and b1094

4123. MNXR95873_c1
   MNXM147482 + MNXM66 => MNXM1 + MNXM9 + MNXM91047  (cytosol_1)
   Genes: b3059

4124. MNXR190575_c1
   H2O + MNXM1 + MNXM1105760 => MNXM729302 + MNXM1103335  (cytosol_1)
   Genes: b1623

4125. MNXR145303_c1
   H2O + MNXM1103335 => MNXM732487 + MNXM1108051  (cytosol_1)
   Genes: b0030

4126. MNXR189840_c1
   MNXM3 + MNXM1108051 => MNXM1 + MNXM40333 + MNXM1104056  (cytosol_1)
   Genes: b3752

4127. MNXR188712_c1
   MNXM1104056 + MNXM158 => H2O + MNXM2276  (cytosol_1)
   Genes: b2594

4128. MNXR188742_c1
   H2O + MNXM1104056 => MNXM9 + MNXM1108051  (cytosol_1)
   Genes: b0675 or b0822 or b2293 or b2690 or b3697

4129. MNXR104035_c1
   H2O + MNXM3 + MNXM1108051 => MNXM1 + MNXM9 + MNXM40333  (cytosol_1)
   Genes: b2546

4130. MNXR152871_c1
   H2O + MNXM1 + MNXM168 => MNXM729302 + MNXM732487  (cytosol_1)
   Genes: b3665

4131. MNXR96060_c1
   MNXM3 + MNXM729302 + MNXM1108206 => MNXM1 + MNXM11 + MNXM728294 + MNXM1107821  (cytosol_1)
   Genes: b0674 or b3744

4132. MNXR192440_c1
   H2O + MNXM1107821 => MNXM729302 + MNXM1108206  (cytosol_1)
   Genes: b0828 or b1767

4133. MNXR192666_c1
   MNXM1103553 + MNXM1101868 + MNXM1108206 => 2 MNXM1 + MNXM9 + MNXM1103285 + MNXM1103622  (cytosol_1)
   Genes: b4177

4134. MNXR188099_c1
   MNXM3 + MNXM1103285 => MNXM1 + MNXM728294 + MNXM1189  (cytosol_1)
   Genes: b2784 or b3650

4135. MNXR188692_c1
   H2O + MNXM1189 => MNXM11 + MNXM1103285  (cytosol_1)
   Genes: b3650

4136. MNXR145513_c1
   MNXM1 + MNXM1103285 + MNXM1106057 => MNXM9 + MNXM1104188  (cytosol_1)
   Genes: b2049

4137. MNXR172278_c1
   H2O + MNXM1104188 => MNXM1 + MNXM1103285 + MNXM1105842  (cytosol_1)
   Genes: b2051

4138. MNXR188495_c1
   H2O + MNXM1103285 => MNXM1 + MNXM9 + MNXM1101285  (cytosol_1)
   Genes: b1134 or b3614

4139. MNXR188119_c1
   MNXM3 + MNXM1101285 => MNXM40333 + MNXM1103285  (cytosol_1)
   Genes: b3648

4140. MNXR190718_c1
   MNXM3 + MNXM1103285 => MNXM40333 + MNXM1103553  (cytosol_1)
   Genes: b0474 or b2518

4141. MNXR190581_c1
   MNXM728294 + MNXM1103553 => MNXM40333 + MNXM1103285  (cytosol_1)
   Genes: b0474

4142. MNXR188179_c1
   MNXM1 + MNXM73 + MNXM1103285 => MNXM23 + MNXM1103553  (cytosol_1)
   Genes: b1854

4143. MNXR190862_c1
   MNXM1103553 + MNXM1104207 => MNXM1 + MNXM1103285 + MNXM1103302  (cytosol_1)
   Genes: b2066

4144. MNXR146320_c1
   MNXM1103285 + MNXM741334 => H2O + MNXM729076 + MNXM436  (cytosol_1)
   Genes: b0492 or b2675 or (b2234 and b2235) or (b2234 and b2235 and b2582) or (b2234 and b2235 and b3781)

4145. MNXR96118_c1
   MNXM3 + MNXM436 => MNXM40333 + MNXM344  (cytosol_1)
   Genes: b0474 or b2518

4146. MNXR145803_c1
   H2O + MNXM344 => MNXM1 + MNXM11 + MNXM736654  (cytosol_1)
   Genes: b0099 or b2781

4147. MNXR152886_c1
   MNXM1 + MNXM11 + MNXM1103365 => MNXM1104453 + MNXM736127  (cytosol_1)
   Genes: b0469

4148. MNXR190678_c1
   MNXM1104453 + MNXM188 => MNXM11 + MNXM1489  (cytosol_1)
   Genes: b1263

4149. MNXR175999_c1
   MNXM11 + MNXM10882 => MNXM3 + MNXM12289  (cytosol_1)
   Genes: b0826

4150. MNXR177186_c1
   2 MNXM12289 + MNXM1193 => H2O + MNXM1103916 + 2 MNXM13032  (cytosol_1)
   Genes: b0785

4151. MNXR114669_c1_r
   MNXM11 + MNXM1103916 => H2O + MNXM1100966  (cytosol_1)
   Genes: b0783

4152. MNXR114669_c1
   H2O + MNXM1100966 => MNXM11 + MNXM1103916  (cytosol_1)
   Genes: b0783

4153. MNXR188513_c1_r
   MNXM11 + MNXM1103300 => MNXM1 + MNXM3 + MNXM1108016  (cytosol_1)
   Genes: b0639

4154. MNXR188513_c1
   MNXM1 + MNXM3 + MNXM1108016 => MNXM11 + MNXM1103300  (cytosol_1)
   Genes: b0639

4155. MNXR188487_c1
   MNXM3 + MNXM729302 + MNXM1103300 => MNXM1 + MNXM11 + MNXM728294 + MNXM8  (cytosol_1)
   Genes: b1740

4156. MNXR188820_c1_r
   MNXM11 + MNXM1103086 => MNXM3 + MNXM58  (cytosol_1)
   Genes: b2751 and b2752

4157. MNXR94757_c1
   MNXM3 + MNXM34808 + MNXM402 => MNXM11 + MNXM728294 + MNXM733471  (cytosol_1)
   Genes: b2836

4158. MNXR190513_c1_r
   MNXM11 + MNXM1101279 => MNXM1104880 + MNXM1103553  (cytosol_1)
   Genes: b1993

4159. MNXR97353_c1
   2 MNXM1103553 => 2 MNXM11 + MNXM148172  (cytosol_1)
   Genes: b0385 or b0457 or b0833 or b1025 or b1341 or b1490 or b1514 or b1515 or b1522 or b1535 or b1785 or b1786 or b1794 or b1956 or b4061

4160. MNXR147427_c1_r
   MNXM1 + MNXM11 + MNXM732256 => MNXM1103718 + MNXM1107828  (cytosol_1)
   Genes: b0175

4161. MNXR190876_c1
   MNXM1 + MNXM90509 + MNXM1103718 => MNXM11 + MNXM4507  (cytosol_1)
   Genes: b0175 or b1409

4162. MNXR146618_c1_r
   MNXM1 + MNXM11 + MNXM728294 + MNXM741216 => MNXM3 + MNXM76 + MNXM90668  (cytosol_1)
   Genes: b1637

4163. MNXR94758_c1
   MNXM3 + MNXM314 + MNXM34809 => MNXM11 + MNXM728294 + MNXM733473  (cytosol_1)
   Genes: b2836

4164. MNXR147981_c1_r
   MNXM1 + MNXM11 + MNXM728294 + MNXM741305 => MNXM3 + MNXM1105732 + MNXM89576  (cytosol_1)
   Genes: b2697

4165. MNXR95698_c1
   MNXM20 + MNXM1105732 => MNXM23 + MNXM741173  (cytosol_1)
   Genes: b2290 or b2379

4166. MNXR125801_c1
   MNXM23 + MNXM361 => 2 H2O + MNXM1 + MNXM807  (cytosol_1)
   Genes: b2478

4167. MNXR190583_c1
   MNXM1 + MNXM1102072 => MNXM13 + MNXM1103325  (cytosol_1)
   Genes: b0120

4168. MNXR190686_c1
   MNXM1103325 + MNXM118 => MNXM1 + MNXM124 + MNXM1101977  (cytosol_1)
   Genes: b0121

4169. MNXR191995_c1
   H2O + MNXM1101977 => MNXM168 + MNXM729972  (cytosol_1)
   Genes: b0159

4170. MNXR133777_c1_r
   MNXM168 + MNXM1103205 => MNXM9 + MNXM1105760  (cytosol_1)
   Genes: b4384

4171. MNXR190585_c1
   MNXM3 + MNXM1105760 => MNXM1 + MNXM728294 + MNXM40333  (cytosol_1)
   Genes: b0474

4172. MNXR152935_c1
   MNXM1 + MNXM20 + MNXM1024 => MNXM13 + MNXM735018  (cytosol_1)

4173. MNXR135089_c1
   MNXM1 + MNXM1104266 + MNXM13 + 2 MNXM169 => MNXM23 + MNXM727276 + 2 MNXM178  (cytosol_1)
   Genes: b1378

4174. MNXR189515_c1
   MNXM727276 + MNXM159 + 2 MNXM178 => MNXM1 + MNXM13 + MNXM1106156 + 2 MNXM169  (cytosol_1)

4175. MNXR189719_c1
   H2O + MNXM1106156 + MNXM46 => MNXM1 + MNXM727276 + MNXM741276  (cytosol_1)
   Genes: b0333

4176. MNXR95711_c1
   MNXM1 + MNXM738702 + MNXM435 => MNXM5 + MNXM89612  (cytosol_1)
   Genes: b0419

4177. MNXR95754_c1
   MNXM821 + H2O + MNXM5 => 2 MNXM1 + MNXM738702 + MNXM1094052  (cytosol_1)
   Genes: b3011 or b3588 or b4269

4178. MNXR190517_c1
   MNXM3 + MNXM727276 + MNXM1094052 => MNXM9 + MNXM40333 + MNXM1106156  (cytosol_1)
   Genes: b0335 or b4069

4179. MNXR188621_c1
   MNXM5 + MNXM1106156 => MNXM1 + MNXM738702 + MNXM1104673  (cytosol_1)
   Genes: b3253

4180. MNXR188621_c1_r
   MNXM1 + MNXM738702 + MNXM1104673 => MNXM5 + MNXM1106156  (cytosol_1)
   Genes: b3253

4181. MNXR188690_c1
   MNXM25 + MNXM1106156 => MNXM1104774 + MNXM1094052  (cytosol_1)
   Genes: b2920

4182. MNXR190519_c1
   MNXM3 + MNXM727276 + MNXM1094052 => MNXM1 + MNXM11 + MNXM728294 + MNXM1106156  (cytosol_1)
   Genes: b0335 or b4069

4183. MNXR188623_c1
   MNXM9 + MNXM1106156 => MNXM727276 + MNXM1499  (cytosol_1)
   Genes: b2297

4184. MNXR95897_c1
   MNXM40333 + MNXM1499 => MNXM3 + MNXM1094052  (cytosol_1)
   Genes: b2296 or b3115

4185. MNXR106755_c1
   MNXM1104266 + MNXM1094052 => MNXM26 + MNXM1106156  (cytosol_1)
   Genes: b1694

4186. MNXR190496_c1
   MNXM1104266 + MNXM1106156 => MNXM727276 + MNXM1104585  (cytosol_1)
   Genes: b1397 and b2224 or b2342 or b2844 or b3845

4187. MNXR190496_c1_r
   MNXM727276 + MNXM1104585 => MNXM1104266 + MNXM1106156  (cytosol_1)
   Genes: b1397 and b2224 or b2342 or b2844 or b3845

4188. MNXR190492_c1
   MNXM1104266 + MNXM729595 => MNXM1103802 + MNXM26  (cytosol_1)
   Genes: b1694 or (b2221 and b2222)

4189. MNXR190494_c1
   MNXM727276 + MNXM1103802 => 2 MNXM1104266  (cytosol_1)
   Genes: b2342 or b3845

4190. MNXR190515_c1
   MNXM3 + MNXM1104266 + MNXM60 => MNXM1 + MNXM9 + MNXM40333 + MNXM1106093  (cytosol_1)
   Genes: (b0185 and b3256) or (b0185 and b2316 and b3256) or (b0185 and b3255 and b3256) or (b0185 and b2316 and b3255 and b3256)

4191. MNXR191049_c1
   3 MNXM1 + 2 MNXM738702 + MNXM1106093 + MNXM1043 => H2O + 2 MNXM5 + MNXM402 + MNXM727276 + MNXM13  (cytosol_1)

4192. MNXR136160_c1
   H2O + MNXM3 + MNXM13 + MNXM1105983 => 2 MNXM1 + MNXM9 + MNXM40333 + MNXM737371  (cytosol_1)
   Genes: b0522

4193. MNXR95768_c1
   2 H2O + 2 MNXM1 + MNXM584 => 2 MNXM729302 + MNXM13 + MNXM733673  (cytosol_1)
   Genes: b0516

4194. MNXR124092_c1
   H2O + MNXM3 + MNXM13 + MNXM117 => 2 MNXM1 + MNXM9 + MNXM40333 + MNXM1122  (cytosol_1)
   Genes: b0033

4195. MNXR95786_c1
   H2O + 3 MNXM1 + MNXM1122 => 2 MNXM729302 + 2 MNXM13  (cytosol_1)
   Genes: b0711 or b0712 or (b0711 and b0712)

4196. MNXR188596_c1
   MNXM1 + MNXM1104774 + MNXM13 + 2 MNXM169 => MNXM727276 + MNXM20 + 2 MNXM178  (cytosol_1)

4197. MNXR186732_c1
   H2O + 2 MNXM178 + MNXM726624 => MNXM1 + MNXM13 + 2 MNXM169 + MNXM726268  (cytosol_1)
   Genes: b3725

4198. rxn90070_c1
   MNXM1 + MNXM13 + 2 MNXM169 => MNXM39 + 2 MNXM178  (cytosol_1)
   Genes: b1501 or b2206 and b4079

4199. MNXR135089_c1_r
   MNXM23 + MNXM727276 + 2 MNXM178 => MNXM1 + MNXM1104266 + MNXM13 + 2 MNXM169  (cytosol_1)
   Genes: b1378

4200. MNXR190531_c1
   MNXM1104266 + MNXM741173 => MNXM1 + MNXM727276 + MNXM730  (cytosol_1)
   Genes: b2818

4201. MNXR154589_c1
   H2O + 2 MNXM1 + MNXM584 => MNXM729302 + MNXM13 + MNXM1094428  (cytosol_1)
   Genes: b0516